Lactobacillus fermentum strain S13 (Tjmoutinho/Lactobacillus), a genome-scale metabolic model of Limosilactobacillus fermentum: subsystems with one or two reactions
The model file names no subsystems; reactions are grouped by the subsystem or pathway that their identifiers have in BiGG, VMH, KEGG or MetaCyc, so a group may be only a fragment of its pathway.

Benzoate degradation
1. (S)-3-Hydroxybutanoyl-CoA:NADP+ oxidoreductase, EC 1.1.1.157
   NADP + (S)-3-Hydroxybutyryl-CoA ⇌ NADPH + H+ + Acetoacetyl-CoA  (cytosol)
   Genes: 1613_._138_._peg_._541 or 1613_._138_._peg_._541
2. 4-Carboxymuconolactone carboxy-lyase, EC 4.1.1.44
   H+ + 4-Carboxymuconolactone → CO2 + 3-oxoadipate-enol-lactone  (cytosol)
   Genes: 1613_._138_._peg_._1897

Limonene and pinene degradation
1. trans-2-Methyl-5-isopropylhexa-2,5-dienal dehydrogenase, EC 1.2.1.-
   H2O + NAD + trans-2-Methyl-5-isopropylhexa-2,5-dienal ⇌ NADH + 2 H+ + trans-2-Methyl-5-isopropylhexa-2,5-dienoic acid  (cytosol)
   Genes: 1613_._138_._peg_._201
2. cis-2-Methyl-5-isopropylhexa-2,5-dienal dehydrogenase, EC 1.2.1.-
   H2O + NAD + cis-2-Methyl-5-isopropylhexa-2,5-dienal ⇌ NADH + 2 H+ + cis-2-Methyl-5-isopropylhexa-2,5-dienoic acid  (cytosol)
   Genes: 1613_._138_._peg_._201

S-adenosyl-L-methionine cycle I
1. S-ribosylhomocysteine lyase, EC 4.4.1.21
   S-Ribosylhomocysteine → Homocysteine + 4-5-dihydroxy-2-3-pentanedione  (cytosol)
   Genes: 1613_._138_._peg_._1757

Methane metabolism
1. D-arabino-hex-3-ulose-6-phosphate isomerase, EC 5.3.1.27
   D-arabino-6-Phospho-hex-3-ulose ⇌ D-fructose-6-phosphate  (cytosol)
   Genes: 1613_._138_._peg_._672
2. ATP:D-fructose-6-phosphate 1-phosphotransferase, EC 2.7.1.11
   ATP + D-fructose-6-phosphate ⇌ ADP + H+ + D-fructose-1,6-bisphosphate  (cytosol)
   Genes: 1613_._138_._peg_._1008 or 1613_._138_._peg_._519

superpathway of purines degradation in plants
1. Guanosine aminohydrolase, EC 3.5.4.15
   H2O + H+ + Guanosine ⇌ NH3 + Xanthosine  (cytosol)
   Genes: 1613_._138_._peg_._791

homospermidine biosynthesis
1. Spermidine:putrescine 4-aminobutyltransferase (propane-1,3-diamine-forming), EC 2.5.1.44, 2.5.1.45
   Putrescine + Spermidine ⇌ 1,3-Propanediamine + Homospermidine  (cytosol)
   Genes: 1613_._138_._peg_._41

(aminomethyl)phosphonate degradation
1. diphosphate phosphohydrolase, EC 3.6.1.1
   H2O + PPi → 2 Phosphate + H+  (cytosol)
   Genes: 1613_._138_._peg_._247

Lipopolysaccharide biosynthesis
1. phosphoenolpyruvate:D-arabinose-5-phosphate C-(1-carboxyvinyl)transferase (phosphate-hydrolysing, 2-carboxy-2-oxoethyl-forming), EC 2.5.1.55, 4.1.2.16
   H2O + Phosphoenolpyruvate + D-Arabinose5-phosphate → Phosphate + 3-Deoxy-D-manno-octulosonate8-phosphate  (cytosol)
   Genes: 1613_._138_._peg_._1841 or 1613_._138_._peg_._1842
2. CTP:3-deoxy-D-manno-octulosonate cytidylyltransferase, EC 2.7.7.38
   CTP + KDO → PPi + H+ + CMP-KDO  (cytosol)
   Genes: 1613_._138_._peg_._1380

Tropane, piperidine and pyridine alkaloid biosynthesis
1. Putrescine:putrescine 4-aminobutyltransferase (ammonia-forming), EC 2.5.1.44
   2 Putrescine ⇌ NH3 + Homospermidine  (cytosol)
   Genes: 1613_._138_._peg_._41

Phosphonate and phosphinate metabolism
1. CTP:ethanolamine-phosphate cytidylyltransferase, EC 2.7.7.14
   CTP + Ciliatine ⇌ PPi + H+ + CMPciliatine  (cytosol)
   Genes: 1613_._138_._peg_._477

Ascorbate and aldarate metabolism
1. galactarate hydro-lyase (5-dehydro-4-deoxy-D-glucarate-forming), EC 4.2.1.42
   D-Mucic acid → H2O + 5-Dehydro-4-deoxy-D-glucarate  (cytosol)
   Genes: 1613_._138_._peg_._1930
2. rxn07493, EC 2.7.7.-, 2.7.7.69
   Phosphate + H+ + GDP-L-galactose ⇌ GDP + L-Galactose 1-phosphate  (cytosol)
   Genes: 1613_._138_._peg_._226

2-deoxy-D-glucose 6-phosphate degradation
1. 2-deoxy-D-gluconate 3-dehydrogenase, EC 1.1.1.125
   NAD + 2-Deoxy-D-gluconate ⇌ NADH + H+ + 3-Dehydro-2-deoxy-D-gluconate  (cytosol)
   Genes: 1613_._138_._peg_._1659

Inositol phosphate metabolism
1. 1D-myo-Inositol 1-phosphate phosphohydrolase, EC 3.1.3.25
   H2O + Inositol 1-phosphate → Phosphate + L-Inositol  (cytosol)
   Genes: 1613_._138_._peg_._137
2. 1D-myo-Inositol 4-phosphate phosphohydrolase, EC 3.1.3.25
   H2O + Inositol 4-phosphate → Phosphate + L-Inositol  (cytosol)
   Genes: 1613_._138_._peg_._137

pyruvate fermentation to opines
1. N-(D-1-carboxyethyl)-beta-alanine:NAD+ oxidoreductase (beta-alanine-forming), EC 1.5.1.26
   H2O + NAD + beta-Alanopine ⇌ NADH + Pyruvate + H+ + beta-Alanine  (cytosol)
   Genes: 1613_._138_._peg_._229

L-proline biosynthesis II (from arginine)
1. L-Citrulline N5-carbamoyldihydrolase, EC 3.5.1.20
   H2O + 2 H+ + Citrulline ⇌ CO2 + NH3 + Ornithine  (cytosol)
   Genes: 1613_._138_._peg_._295

Steroid biosynthesis
1. rxn07312, EC 2.1.1.41
   S-Adenosyl-L-methionine + Cycloartenol ⇌ S-Adenosyl-homocysteine + H+ + 24-Methylenecycloartanol  (cytosol)
   Genes: 1613_._138_._peg_._228
2. S-Adenosyl-L-methionine:zymosterol C-methyltransferase, EC 2.1.1.41
   S-Adenosyl-L-methionine + Zymosterol ⇌ S-Adenosyl-homocysteine + H+ + Fecosterol  (cytosol)
   Genes: 1613_._138_._peg_._228

fructan biosynthesis
1. sucrose:sucrose 1'-beta-D-fructosyltransferase, EC 2.4.1.99
   2 Sucrose ⇌ D-Glucose + 1F-beta-D-Fructosylsucrose  (cytosol)
   Genes: 1613_._138_._peg_._1173 or 1613_._138_._peg_._1921

glycerol degradation I
1. glycerol transport in/out via diffusion reversible
   Glycerol [cytosol] ⇌ Glycerol [extracellular]
   Genes: 1613_._138_._peg_._22

citrate lyase activation
1. ATP:3'-dephospho-CoA 5-triphosphoribosyltransferase, EC 2.4.2.52, 2.7.8.25
   ATP + Dephospho-CoA ⇌ Adenine + 2'-(5''-triphosphoribosyl)-3'-dephospho-CoA  (cytosol)
   Genes: 1613_._138_._peg_._1139

Sphingolipid metabolism
1. Acylneuraminyl hydrolase, EC 3.2.1.18
   Neu5Ac + Cerebroside ⇌ H2O + GM4  (cytosol)
   Genes: 1613_._138_._peg_._628 or 1613_._138_._peg_._629 or 1613_._138_._peg_._679 or 1613_._138_._peg_._680

Clavulanic acid biosynthesis
1. rxn03762, EC 2.5.1.66
   L-Arginine + Glyceraldehyde3-phosphate ⇌ Phosphate + H+ + L-N2-(2-Carboxyethyl)arginine  (cytosol)
   Genes: 1613_._138_._peg_._1152 or 1613_._138_._peg_._1400

Aminobenzoate degradation
1. Acylamide aminohydrolase, EC 3.5.1.4
   H2O + Benzamide → NH3 + Benzoate  (cytosol)
   Genes: 1613_._138_._peg_._1273

acetyl-CoA fermentation to butanoate II
1. (S)-3-Hydroxybutanoyl-CoA:NADP+ oxidoreductase, EC 1.1.1.157, 1.1.1.36
   NADP + 3-Hydroxybutanoyl-CoA ⇌ NADPH + 2 H+ + Acetoacetyl-CoA  (cytosol)
   Genes: 1613_._138_._peg_._541

Synthesis and degradation of ketone bodies
1. acetyl-CoA:acetoacetyl-CoA C-acetyltransferase (thioester-hydrolysing, carboxymethyl-forming), EC 2.3.3.10, 4.1.3.5
   H2O + Acetyl-CoA + Acetoacetyl-CoA → CoA + H+ + HMG-CoA  (cytosol)
   Genes: 1613_._138_._peg_._1392

1,3-propanediol biosynthesis (engineered)
1. D-glucose transport in via proton symport
   D-Glucose [extracellular] + H+ [extracellular] ⇌ D-Glucose [cytosol] + H+ [cytosol]
   Genes: 1613_._138_._peg_._832

Ether lipid metabolism
1. rxn07261, EC 2.7.8.1
   CMP + 2 H+ + Plasmenylethanolamine ⇌ CDPethanolamine + 1-Alkenyl-2-acylglycerol  (cytosol)
   Genes: 1613_._138_._peg_._166
2. CDPethanolamine:1-alkyl-2-acylglycerol ethanolaminephosphotransferase, EC 2.7.8.1
   CDPethanolamine + 1-Alkyl-2-acylglycerol ⇌ CMP + 2 H+ + 1-Alkyl-2-acylglycerophosphoethanolamine  (cytosol)
   Genes: 1613_._138_._peg_._166

Lipoic acid metabolism
1. ATP:lipoate adenylyltransferase, EC 2.7.7.63
   ATP + Lipoate ⇌ PPi + Lipoyl-AMP  (cytosol)
   Genes: 1613_._138_._peg_._1456 or 1613_._138_._peg_._1892 or 1613_._138_._peg_._61

succinoglycan biosynthesis
1. UDP galactose:undecaprenyl-phosphate galactose phosphotransferase, EC 2.7.8.6
   UDP-galactose + Undecaprenylphosphate ⇌ UMP + alpha-D-Galactosyl-diphosphoundecaprenol  (cytosol)
   Genes: 1613_._138_._peg_._890

Polycyclic aromatic hydrocarbon degradation
1. rxn03921, EC 1.2.1.-
   H2O + NAD + 1-Hydroxy-2-naphthaldehyde ⇌ NADH + 2 H+ + 1-Hydroxy-2-naphthoate  (cytosol)
   Genes: 1613_._138_._peg_._201
2. 2-formylbenzoate:NAD+ oxidoreductase, EC 1.2.1.78
   H2O + NAD + o-Formylbenzoic acid ⇌ NADH + 2 H+ + Phthalate  (cytosol)
   Genes: 1613_._138_._peg_._201

Lysine degradation
1. 6-Amino-2-oxohexanoate cyclation
   2-Oxo-6-aminocaproate → H2O + H+ + delta1-Piperideine-2-carboxylate  (cytosol)
2. N2-(D-1-carboxylethyl)-L-lysine:NADP+ oxidoreductase (L-lysine-forming), EC 1.5.1.16
   H2O + NADP + Lysopine ⇌ NADPH + Pyruvate + L-Lysine + H+  (cytosol)
   Genes: 1613_._138_._peg_._1924

Chloroalkane and chloroalkene degradation
1. trans-3-Chloro-2-propene-1-ol:NAD+ oxidoreductase, EC 1.1.1.1
   NAD + trans-3-Chloro-2-propene-1-ol ⇌ NADH + H+ + 3-Chloroallyl aldehyde  (cytosol)
   Genes: 1613_._138_._peg_._1207 or 1613_._138_._peg_._1316 or 1613_._138_._peg_._772 or 1613_._138_._peg_._990 or 1613_._138_._peg_._998
2. cis-3-Chloro-2-propene-1-ol:NAD+ oxidoreductase, EC 1.1.1.1
   NAD + cis-3-Chloro-2-propene-1-ol ⇌ NADH + H+ + cis-3-Chloroallyl aldehyde  (cytosol)
   Genes: 1613_._138_._peg_._1207 or 1613_._138_._peg_._1316 or 1613_._138_._peg_._772 or 1613_._138_._peg_._990 or 1613_._138_._peg_._998

Flavone and flavonol biosynthesis
1. S-Adenosyl-L-methionine:5,7,4'-trihydroxyflavone 4'-O-methyltransferase, EC 2.1.1.75
   S-Adenosyl-L-methionine + Apigenin ⇌ S-Adenosyl-homocysteine + H+ + Acacetin  (cytosol)
   Genes: 1613_._138_._peg_._80

rubber biosynthesis
1. Farnesyl diphosphate:Isopentenyl diphosphate farnesyl cistransferase, EC 2.5.1.-
   Isopentenyldiphosphate + Farnesyldiphosphate → PPi + H+ + trans,trans,cis-Geranylgeranyl diphosphate  (cytosol)
   Genes: 1613_._138_._peg_._1381

beta-Alanine metabolism
1. beta-alanyl-CoA ammonia-lyase (acryloyl-CoA-forming), EC 4.3.1.6
   beta-Alanyl-CoA ⇌ NH3 + Acrylyl-CoA  (cytosol)
   Genes: 1613_._138_._peg_._1302
2. 3-aminopropanal:NAD+ oxidoreductase, EC 1.2.1.-, 1.2.1.19, 1.2.1.3
   NADH + 2 H+ + beta-Alanine ⇌ H2O + NAD + 3-Aminopropanal  (cytosol)
   Genes: 1613_._138_._peg_._1315

Nitrogen metabolism
1. nitrite:NADP+ oxidoreductase, EC 1.7.1.2, 1.7.1.3
   H2O + NADP + Nitrite ⇌ NADPH + H+ + Nitrate  (cytosol)
   Genes: 1613_._138_._peg_._1548

sophoraflavanone G biosynthesis
1. dimethylallyl-diphosphate:leachianone-G 2''-dimethylallyltransferase, EC 2.5.1.71
   DMAPP + Leachianone G ⇌ PPi + H+ + Sophoraflavanone G  (cytosol)
   Genes: 1613_._138_._peg_._448

heterolactic fermentation
1. rxn11040, EC 1.1.1.343, 1.1.1.44
   NAD + 6-Phospho-D-gluconate ⇌ NADH + CO2 + D-Ribulose5-phosphate  (cytosol)
   Genes: 1613_._138_._peg_._1662

ATP biosynthesis
1. F(1)-ATPase, EC 3.6.3.14, 7.1.2.2
   ADP [cytosol] + Phosphate [cytosol] + 4 H+ [extracellular] ⇌ H2O [cytosol] + ATP [cytosol] + 3 H+ [cytosol]
   Genes: 1613_._138_._peg_._1146 and 1613_._138_._peg_._1147 and 1613_._138_._peg_._1148 and 1613_._138_._peg_._1149 and 1613_._138_._peg_._1150

Carbon fixation in photosynthetic organisms
1. D-fructose-6-phosphate D-erythrose-4-phosphate-lyase (adding phosphate; acetyl-phosphate-forming), EC 4.1.2.22
   Phosphate + D-fructose-6-phosphate → H2O + Acetylphosphate + D-Erythrose4-phosphate  (cytosol)
   Genes: 1613_._138_._peg_._842
2. D-Fructose 6-phosphate:D-glyceraldehyde-3-phosphate glycolaldehyde transferase, EC 2.2.1.1
   D-fructose-6-phosphate + Glyceraldehyde3-phosphate ⇌ D-Xylulose5-phosphate + D-Erythrose4-phosphate  (cytosol)
   Genes: 1613_._138_._peg_._1468 or 1613_._138_._peg_._1471

D-Alanine metabolism
1. alanine racemase, EC 5.1.1.1
   L-Alanine ⇌ D-Alanine  (cytosol)
   Genes: 1613_._138_._peg_._818 or 1613_._138_._peg_._1691
2. D-AlanineD-Alanine ligase (ADP-forming), EC 6.3.2.4
   ATP + 2 D-Alanine → ADP + Phosphate + H+ + Ala-Ala  (cytosol)

superpathway of methylglyoxal degradation
1. D-lactate dehydrogenase, EC 1.1.-.-, 1.1.2.4, 1.1.5.-
   D-Lactate + Ubiquinone-8 → Pyruvate + Ubiquinol-8  (cytosol)
   Genes: 1613_._138_._peg_._104 or 1613_._138_._peg_._1562 or 1613_._138_._peg_._1856 or 1613_._138_._peg_._727

aerobic respiration I (cytochrome c)
1. dihydronicotinamide adenine dinucleotide-coenzyme Q reductase, EC 1.6.5.2, 1.6.5.3, 1.6.5.9
   NADH + H+ + Ubiquinone-8 → NAD + Ubiquinol-8  (cytosol)
   Genes: 1613_._138_._peg_._957

dibenzothiophene desulfurization
1. 2'-hydroxybiphenyl-2-sulfinate sulfohydrolase, EC 3.13.1.3
   H2O + 2'-Hydroxybiphenyl-2-sulfinate ⇌ Sulfite + 2-Biphenylol  (cytosol)
   Genes: 1613_._138_._peg_._579 or 1613_._138_._peg_._86

Toluene degradation
1. (3S)-3-Hydroxyacyl-CoA:NAD+ oxidoreductase, EC 1.1.1.35
   NAD + (Hydroxymethylphenyl)succinyl-CoA ⇌ NADH + H+ + Benzoylsuccinyl-CoA  (cytosol)
   Genes: 1613_._138_._peg_._541

Carotenoid biosynthesis
1. violaxanthin-neoxanthin isomerase (epoxide-opening), EC 5.3.99.9
   Violaxanthin ⇌ Neoxanthin  (cytosol)
   Genes: 1613_._138_._peg_._1180 or 1613_._138_._peg_._1776 or 1613_._138_._peg_._796
2. violaxanthin-neoxanthin isomerase (epoxide-opening), EC 5.3.99.9
   9'-cis-Neoxanthin ⇌ 9-cis-Violaxanthin  (cytosol)
   Genes: 1613_._138_._peg_._1180 or 1613_._138_._peg_._1776 or 1613_._138_._peg_._796

Cyanoamino acid metabolism
1. (Z)-phenylacetaldehyde-oxime hydro-lyase, EC 4.99.1.7
   (Z)-Phenylacetaldehyde oxime ⇌ H2O + Benzyl cyanide  (cytosol)
   Genes: 1613_._138_._peg_._818

Metabolism of xenobiotics by cytochrome P450
1. Trichloroethanol:NAD+ oxidoreductase, EC 1.1.1.1
   NADH + H+ + Chloral hydrate ⇌ H2O + NAD + Trichloroethanol  (cytosol)
   Genes: 1613_._138_._peg_._1207 or 1613_._138_._peg_._1316 or 1613_._138_._peg_._772 or 1613_._138_._peg_._990 or 1613_._138_._peg_._998

Glycerolipid metabolism
1. ATP:glycerol 3-phosphotransferase, EC 2.7.1.30
   ATP + Glycerol ⇌ ADP + H+ + Glycerol-3-phosphate  (cytosol)
   Genes: 1613_._138_._peg_._1878
2. Glycerol:NAD+ oxidoreductase, EC 1.1.1.-, 1.1.1.1, 1.1.1.21
   NAD + Glycerol ⇌ NADH + H+ + D-Glyceraldehyde  (cytosol)
   Genes: 1613_._138_._peg_._1207 or 1613_._138_._peg_._1316 or 1613_._138_._peg_._772 or 1613_._138_._peg_._990 or 1613_._138_._peg_._998

Glycosphingolipid biosynthesis - ganglio series
1. CMP-N-acetylneuraminate:alpha-N-acetylneuraminyl-2,3-beta-D-galactoside alpha-2,8-N-acetylneuraminyltransferase, EC 2.4.99.8
   CMP-N-acetylneuraminate + GM3 ⇌ CMP + H+ + GD3  (cytosol)
   Genes: 1613_._138_._peg_._432

L-methionine salvage from L-homocysteine
1. S-methylmethionine homocysteine transmethylase, EC 2.1.1.10
   Homocysteine + S-Methyl-L-methionine ⇌ 2 L-Methionine + H+  (cytosol)
   Genes: 1613_._138_._peg_._58

Zeatin biosynthesis
1. 2-Isopentenyl-diphosphate:ATP delta2-isopentenyltransferase, EC 2.5.1.-, 2.5.1.112
   ATP + DMAPP ⇌ PPi + H+ + Isopentenyl-ATP  (cytosol)
   Genes: 1613_._138_._peg_._510
2. 2-Isopentenyl-diphosphate:ADP delta2-isopentenyltransferase, EC 2.5.1.-, 2.5.1.112
   ADP + DMAPP ⇌ PPi + H+ + Isopentenyl-ADP  (cytosol)
   Genes: 1613_._138_._peg_._510

L-lysine biosynthesis V
1. rxn04658, EC 1.2.1.-
   NADPH + H+ + N2-Acetyl-L-aminoadipyl-delta-phosphate → NADP + Phosphate + N2-Acetyl-L-aminoadipate semialdehyde  (cytosol)
   Genes: 1613_._138_._peg_._201

Sesquiterpenoid and triterpenoid biosynthesis
1. (2E,6E)-farnesyl-diphosphate lyase [(3E,6E)-alpha-farnesene-forming], EC 4.2.3.46
   Farnesyldiphosphate ⇌ PPi + H+ + alpha-Farnesene  (cytosol)
   Genes: 1613_._138_._peg_._1861

superpathway of cytosolic glycolysis (plants), pyruvate dehydrogenase and TCA cycle
1. 2-Oxoglutarate dehydrogenase complex, EC 1.2.1.M9, 1.2.4.2, 1.8.1.4
   NAD + CoA + 2-Oxoglutarate ⇌ NADH + CO2 + Succinyl-CoA  (cytosol)
   Genes: 1613_._138_._peg_._588

Drug metabolism - other enzymes
1. 5-fluorouridine monophosphate:diphosphate phospho-alpha-D-ribosyl-transferase, EC 2.4.2.10
   PRPP + 5-FU ⇌ PPi + 5-Fluorouridine monophosphate  (cytosol)
   Genes: 1613_._138_._peg_._918
2. 5'-deoxy-5-fluorocytidine aminohydrolase, EC 3.5.4.5
   H2O + H+ + 5'-Deoxy-5-fluorocytidine ⇌ NH3 + Doxifluridine  (cytosol)
   Genes: 1613_._138_._peg_._435

Styrene degradation
1. AMID5, EC 3.5.1.4
   H2O + Acrylamide → NH3 + Acrylate  (cytosol)
   Genes: 1613_._138_._peg_._1273

C5-Branched dibasic acid metabolism
1. methyloxaloacetate carboxy-lyase (2-oxobutanoate-forming), EC 4.1.1.3
   CO2 + 2-Oxobutyrate ⇌ H+ + Methyloxaloacetate  (cytosol)
   Genes: 1613_._138_._peg_._605

Tyrosine metabolism
1. 3,4-Dihydroxyphenylethyleneglycol:NAD+ oxidoreductase, EC 1.1.1.1
   NAD + 3,4-Dihydroxyphenylethyleneglycol ⇌ NADH + H+ + 3,4-Dihydroxymandelaldehyde  (cytosol)
   Genes: 1613_._138_._peg_._1207 or 1613_._138_._peg_._1316 or 1613_._138_._peg_._772 or 1613_._138_._peg_._990 or 1613_._138_._peg_._998

sedoheptulose bisphosphate bypass
1. ATP:Sedoheptulose 7-phosphate 1-phosphotransferase, EC 2.7.1.11
   ATP + Sedoheptulose7-phosphate ⇌ ADP + H+ + Sedoheptulose 1,7-bisphosphate  (cytosol)
   Genes: 1613_._138_._peg_._1008 or 1613_._138_._peg_._519

Polyketide sugar unit biosynthesis
1. dTDP-4-amino-4,6-dideoxy-D-glucose ammonia-lyase(dTDP-3-oxo-4,6-dideoxy-D-glucose-forming), EC 4.3.1.-
   dTDP-4-amino-4,6-dideoxy-D-glucose ⇌ NH3 + dTDP-3-oxo-4,6-dideoxy-D-glucose  (cytosol)
   Genes: 1613_._138_._peg_._278

pentose phosphate pathway (oxidative branch) I
1. D-glucose-6-phosphate:NADP+ 1-oxidoreductase, EC 1.1.1.363, 1.1.1.49
   NADP + D-glucose-6-phosphate ⇌ NADPH + H+ + 6-phospho-D-glucono-1-5-lactone  (cytosol)
   Genes: 1613_._138_._peg_._1663

superpathway of pentose and pentitol degradation
1. D-Arabinonate hydro-lyase, EC 4.2.1.5
   D-Arabinonate ⇌ H2O + 2-Dehydro-3-deoxy-D-xylonate  (cytosol)
   Genes: 1613_._138_._peg_._592

Sulfur metabolism
1. hydrogen-sulfide:NADP+ oxidoreductase, EC 1.8.1.2, 1.8.2.2
   3 NADPH + 3 H+ + Sulfite → 3 H2O + 3 NADP + H2S  (cytosol)

poly(ribitol phosphate) wall teichoic acid biosynthesis I (B. subtilis)
1. UDP-N-acetyl-D-mannosamine:N-acetyl-beta-D-glucosaminyldiphosphoundecaprenol beta-1,4-N-acetylmannosaminyltransferase, EC 2.4.1.187
   UDP-N-acetyl-D-mannosamine + Undecaprenyl diphospho N-acetyl-glucosamine → UDP + N-Acetyl-beta-D-mannosaminyl-1,4-N-acetyl-D- glucosaminyldiphosphoundecaprenol  (cytosol)

enterobacterial common antigen biosynthesis
1. UDP-N-acetyl-D-glucosamine:undecaprenyl-phosphate N-acetyl-D-glucosamine phosphotransferase, EC 2.7.8.33
   UDP-N-acetylglucosamine + Undecaprenylphosphate → UMP + Undecaprenyl diphospho N-acetyl-glucosamine  (cytosol)

L-isoleucine degradation I
1. (S)-3-methyl-2-oxopentanoate:NAD+ 2-oxidoreductase (CoA-methylbutanoylating), EC 1.2.1.-, 1.2.1.25
   NAD + CoA + 3MOP → NADH + CO2 + 2-Methylbutyryl-CoA  (cytosol)

L-leucine degradation I
1. 4-methyl-2-oxopentanoate:NAD+ oxidoreductase (CoA-mehtylpropanoylating), EC 1.2.1.25
   NAD + CoA + 4MOP → NADH + CO2 + Isovaleryl-CoA  (cytosol)